SRR9220596.asm1 (Gibbons-Lab/2021_microbiome_course_data): Selenoamino acid metabolism
Organism: an organism or community that the file does not name
4 reactions and 6 genes.
The model file names no subsystems; reactions are grouped by the subsystem or pathway that their identifiers have in BiGG, VMH, KEGG or MetaCyc, so a group may be only a fragment of its pathway.

- ATP + H+ + Selenate => Adenylylselenate + Diphosphate in the cytosol. Selenate adenylyltransferase (EC 2.7.7.4), encoded by k141_176_17 or (k141_176_15 and k141_176_16).
- Adenylylselenate + ATP => 3'-Phosphoadenylylselenate + ADP + H+ in the cytosol. Adenylyl-selenate kinase (EC 2.7.1.25), encoded by k141_176_17 or (k141_176_15 and k141_176_16).
- O-Acetyl-L-serine + Selenide => Acetate + Selenocysteine in the cytosol. O3-Acetyl-L-serine acetate-lyase (adding hydrogen sulfide), cytosol (EC 2.5.1.47), encoded by k141_236_165 or k141_236_171.
- NADPH + Selenocysteine => L-Alanine + NADP+ + Selenide in the cytosol. Selenocysteine lyase (nadph), encoded by k141_0_110.

Genes: k141_236_165, k141_236_171, k141_176_17, k141_176_15, k141_176_16, k141_0_110